One subsystem of AB141P03 (celawson87/reverseEcology), a genome-scale metabolic model of an organism or community that the file does not name: 7 reactions and 3 genes.
The model file names no subsystems; reactions are grouped by the subsystem or pathway that their identifiers have in BiGG, VMH, KEGG or MetaCyc, so a group may be only a fragment of its pathway.

1. ATP: 4-(Cytidine 5'-diphospho)-2-C-methyl-D-erythritol, EC 2.7.1.148
   ATP + 4--cytidine5-diphospho-2-C-methyl-D-erythritol <-> ADP + 2-phospho-4--cytidine5-diphospho-2-C-methyl-D-erythritol  (cytosol)
   Genes: AB141P03_CDS_723

2. isopentenyl-diphosphate:NAD(P)+ oxidoreductase, EC 1.17.1.2
   NADPH + H+ + 1-Hydroxy-2-methyl-2-butenyl 4-diphosphate -> H2O + NADP + Isopentenyldiphosphate  (cytosol)
   Genes: AB141P03_CDS_751

3. trans,trans-Farnesyl-diphosphate:isopentenyl-diphosphate, EC 2.5.1.29
   Isopentenyldiphosphate + Farnesyldiphosphate -> PPi + Geranylgeranyl diphosphate  (cytosol)
   Genes: AB141P03_CDS_1046

4. Geranyl-diphosphate:isopentenyl-diphosphate geranyltrans-transferase, EC 2.5.1.10
   Isopentenyldiphosphate + Geranyldiphosphate -> PPi + Farnesyldiphosphate  (cytosol)
   Genes: AB141P03_CDS_1046

5. dimethyallyl diphosphate:NADP+ oxidoreductase, EC 1.17.1.2
   NADPH + H+ + 1-Hydroxy-2-methyl-2-butenyl 4-diphosphate -> H2O + NADP + DMAPP  (cytosol)
   Genes: AB141P03_CDS_751

6. 1-hydroxy-2-methyl-2-(E)-butenyl 4-diphosphate reductase (ipdp), EC 1.17.1.2
   NADH + H+ + 1-Hydroxy-2-methyl-2-butenyl 4-diphosphate -> H2O + NAD + Isopentenyldiphosphate  (cytosol)
   Genes: AB141P03_CDS_751

7. 1-hydroxy-2-methyl-2-(E)-butenyl 4-diphosphate reductase (dmpp), EC 1.17.1.2
   NADH + H+ + 1-Hydroxy-2-methyl-2-butenyl 4-diphosphate -> H2O + NAD + DMAPP  (cytosol)
   Genes: AB141P03_CDS_751

Subsystem: Terpenoid backbone biosynthesis